Microcystis_aeruginosa_PCC_9806_net_KBase_model (jackmeersman/ComputationalBiologyResearch): Anthocyanin biosynthesis
Organism: Microcystis aeruginosa PCC 9806
6 reactions and 1 gene.
The model file names no subsystems; reactions are grouped by the subsystem or pathway that their identifiers have in BiGG, VMH, KEGG or MetaCyc, so a group may be only a fragment of its pathway.

1. hydroxycinnamoyl CoA anthocyanidin 3 5 diglucoside 5 O glucoside 6 O hydroxycinnamoyltransferase (rxn07670_c0), EC 2.3.1.153
   4-Coumaroyl-CoA + Pelargonin <=> CoA + Pelargonidin 3-O-beta-D-glucoside 5-O-(6-coumaroyl-beta-D-glucoside)  (cytosol_0)
   Genes: kb|g.24953.CDS.1267

2. hydroxycinnamoyl CoA anthocyanidin 3 5 diglucoside 5 O glucoside 6 O hydroxycinnamoyltransferase (rxn07721_c0), EC 2.3.1.153
   Caffeoyl-CoA + Cyanin <=> CoA + Cyanidin 3-glucoside 5-caffeoylglucoside  (cytosol_0)
   Genes: kb|g.24953.CDS.1267

3. hydroxycinnamoyl CoA anthocyanidin 3 5 diglucoside 5 O glucoside 6 O hydroxycinnamoyltransferase (rxn07734_c0), EC 2.3.1.153
   Caffeoyl-CoA + Delphin <=> CoA + Delphinidin 3-glucoside 5-caffoyl-glucoside  (cytosol_0)
   Genes: kb|g.24953.CDS.1267

4. hydroxycinnamoyl CoA anthocyanidin 3 5 diglucoside 5 O glucoside 6 O hydroxycinnamoyltransferase (rxn07673_c0), EC 2.3.1.153
   4-Coumaroyl-CoA + Delphin <=> CoA + Delphinidin 3-O-beta-D-glucoside 5-O-(6-coumaroyl-beta-D-glucoside)  (cytosol_0)
   Genes: kb|g.24953.CDS.1267

5. hydroxycinnamoyl CoA anthocyanidin 3 5 diglucoside 5 O glucoside 6 O hydroxycinnamoyltransferase (rxn07720_c0), EC 2.3.1.153
   Caffeoyl-CoA + Pelargonin <=> CoA + Pelargonidin 3-glucoside 5-caffeoylglucoside  (cytosol_0)
   Genes: kb|g.24953.CDS.1267

6. hydroxycinnamoyl CoA anthocyanidin 3 5 diglucoside 5 O glucoside 6 O hydroxycinnamoyltransferase (rxn07672_c0), EC 2.3.1.153
   4-Coumaroyl-CoA + Cyanin <=> CoA + Cyanidin 3-O-beta-D-glucoside 5-O-(6-coumaroyl-beta-D-glucoside)  (cytosol_0)
   Genes: kb|g.24953.CDS.1267